Biosynthesis of amino acids - Devosia sp. SD17-2
KEGG pathway devs01230
Organism: Devosia sp. SD17-2 (Prokaryotes > Bacteria > Alphaproteobacteria > Devosia)
The steps and any description are KEGG's general ones. This genome's genes are matched to them by orthology.
Only part of this genome's gene assignments is listed here.
Class: Pathway map

Reactions
  (2S,4S)-4-Hydroxy-2,3,4,5-tetrahydrodipicolinate => 2,3,4,5-Tetrahydrodipicolinate. 2,3,4,5-Tetrahydrodipicolinate + NAD+ + H2O <=> (2S,4S)-4-Hydroxy-2,3,4,5-tetrahydrodipicolinate + NADH + H+ (R04198, EC 1.17.1.8). Catalysed by 4-hydroxy-tetrahydrodipicolinate reductase: dapB (NYQ88_00905).
  (2S,4S)-4-Hydroxy-2,3,4,5-tetrahydrodipicolinate => 2,3,4,5-Tetrahydrodipicolinate. 2,3,4,5-Tetrahydrodipicolinate + NADP+ + H2O <=> (2S,4S)-4-Hydroxy-2,3,4,5-tetrahydrodipicolinate + NADPH + H+ (R04199, EC 1.17.1.8). Catalysed by 4-hydroxy-tetrahydrodipicolinate reductase: dapB.
  2,3,4,5-Tetrahydrodipicolinate => N-Succinyl-2-L-amino-6-oxoheptanedioate. Succinyl-CoA + 2,3,4,5-Tetrahydrodipicolinate + H2O <=> CoA + N-Succinyl-2-L-amino-6-oxoheptanedioate (R04365, EC 2.3.1.117). Catalysed by 2,3,4,5-tetrahydropyridine-2,6-dicarboxylate N-succinyltransferase: dapD (NYQ88_17465).
  L-Cystathionine => L-Homocysteine. L-Cystathionine + H2O <=> L-Homocysteine + Ammonia + Pyruvate (R01286, EC 4.4.1.13). Catalysed by cysteine-S-conjugate beta-lyase: metC (NYQ88_13710).
  N-Acetyl-L-glutamate => N-Acetyl-L-glutamate 5-phosphate. ATP + N-Acetyl-L-glutamate <=> ADP + N-Acetyl-L-glutamate 5-phosphate (R02649, EC 2.7.2.8). Catalysed by acetylglutamate kinase: argB (NYQ88_04165).
  2-Dehydro-3-deoxy-D-arabino-heptonate 7-phosphate => 3-Dehydroquinate. 2-Dehydro-3-deoxy-D-arabino-heptonate 7-phosphate <=> 3-Dehydroquinate + Orthophosphate (R03083, EC 4.2.3.4). Catalysed by 3-dehydroquinate synthase: aroB (NYQ88_02645).
  Phosphoenolpyruvate => Pyruvate. ATP + Pyruvate <=> ADP + Phosphoenolpyruvate (R00200, EC 2.7.1.40). Catalysed by pyruvate kinase: pyk (NYQ88_18855).
  L-Threonine => 2-Oxobutanoate. L-Threonine <=> 2-Oxobutanoate + Ammonia (R00996, EC 4.3.1.19). Catalysed by threonine dehydratase: ilvA (NYQ88_04155).
  L-Methionine => S-Adenosyl-L-methionine. Orthophosphate + Diphosphate + S-Adenosyl-L-methionine <=> ATP + L-Methionine + H2O (R00177, EC 2.5.1.6). Catalysed by S-adenosylmethionine synthetase: metK (NYQ88_00300).
  Pyruvate => Oxaloacetate. ATP + Pyruvate + HCO3- <=> ADP + Orthophosphate + Oxaloacetate (R00344, EC 6.4.1.1). Catalysed by pyruvate carboxylase: pyc (NYQ88_02300).
  L-Serine => Pyruvate. L-Serine <=> Pyruvate + Ammonia (R00220, EC 4.3.1.19). Catalysed by threonine dehydratase: ilvA.
  L-Histidinol => L-Histidine. L-Histidinol + 2 NAD+ + H2O <=> L-Histidine + 2 NADH + 2 H+ (R01158, EC 1.1.1.23). Catalysed by histidinol dehydrogenase: hisD (NYQ88_04405).

Modules complete in this genome
  Isoleucine biosynthesis, threonine => 2-oxobutanoate => isoleucine (M00570)
